Vitamin B2 metabolism in Bacteroides ureolyticus DSM 20703
Subsystem of AGORA 1.03 Bacteroides ureolyticus DSM 20703, a genome-scale metabolic model of Bacteroides ureolyticus DSM 20703. It holds 13 reactions and 11 genes.

- D-ribulose 5-phosphate(2-) -> 3,4-dihydroxy-2-butanone 4-phosphate + Formate + H+ in the cytosol. 3,4-Dihydroxy-2-butanone-4-phosphate synthase (EC 4.1.99.12), encoded by 1121102.3.peg.103.
- 4-(1-D-Ribitylamino)-5-aminouracil + 3,4-dihydroxy-2-butanone 4-phosphate -> 6,7-Dimethyl-8-(1-D-ribityl)lumazine + 2 H2O + phosphate in the cytosol. riboflavin synthase (EC 2.5.1.78, 2.5.1.9), encoded by 1121102.3.peg.1318.
- 2 6,7-Dimethyl-8-(1-D-ribityl)lumazine -> 4-(1-D-Ribitylamino)-5-aminouracil + Riboflavin in the cytosol. riboflavin synthase (EC 2.5.1.9), encoded by 1121102.3.peg.1285.
- H+ + NADH + Riboflavin -> NAD+ + Reduced riboflavin in the cytosol. flavin reductase (NAD) (EC 1.5.1.36, 1.5.1.41), encoded by g.29563.CDS.1722.
- ATP + Riboflavin -> ADP + FMN + H+ in the cytosol. Riboflavin Kinase (EC 2.7.1.26), encoded by 1121102.3.peg.990.
- ATP + FMN + H+ -> FAD + Diphosphate in the cytosol. FMN Adenylyltransferase (EC 2.7.7.2), encoded by 1121102.3.peg.990.
- GTP + 3 H2O -> 2,5-Diamino-6-hydroxy-4-(5-phosphoribosylamino)-pyrimidine + Formate + 2 H+ + Diphosphate in the cytosol. GTP cyclohydrolase II, encoded by g.29563.CDS.1467 or g.29563.CDS.218.
- 2,5-Diamino-6-hydroxy-4-(5-phosphoribosylamino)-pyrimidine + H2O + H+ -> 5-Amino-6-(5-phosphoribosylamino)uracil + Ammonium in the cytosol. diaminohydroxyphosphoribosylaminopyrimidine deaminase, encoded by g.29563.CDS.984 and g.29563.CDS.984.
- 5-Amino-6-(5-phosphoribosylamino)uracil + H+ + NADPH -> 5-Amino-6-(5-phosphoribitylamino)uracil + NADP+ in the cytosol. 5-amino-6-(5-phosphoribosylamino)uracil reductase (EC 1.1.1.193), encoded by 1121102.3.peg.1679.
- 5-Amino-6-(5-phosphoribitylamino)uracil + H2O -> 4-(1-D-Ribitylamino)-5-aminouracil + phosphate in the cytosol. pyrimidine phosphatase (EC 3.1.3.-, 3.1.3.104), encoded by unknown gene.
- GTP + 3 H2O -> 2,5-Diamino-6-(ribosylamino)-4-(3H)-pyrimidinone 5-phosphate + Formate + 2 H+ + Diphosphate in the cytosol. GTP cyclohydrolase II (25drapp) (EC 3.5.4.25), encoded by 1121102.3.peg.103 or 1121102.3.peg.1271.
- 2,5-Diamino-6-(ribosylamino)-4-(3H)-pyrimidinone 5-phosphate + H2O + H+ -> 5-Amino-6-(5-phosphoribosylamino)uracil + Ammonium in the cytosol. diaminohydroxyphosphoribosylaminopryrimidine deaminase (25drapp) (EC 3.5.4.26), encoded by 1121102.3.peg.1679.
- ATP + GTP -> AMP + Guanosine 3-diphosphate 5-triphosphate + H+ in the cytosol. GTP diphosphokinase (EC 2.7.6.5), encoded by g.29563.CDS.481.